One subsystem of 2676754.3 (emmamglass/bacterialvaginosis_interactions), a genome-scale metabolic model of Bifidobacteriaceae bacterium NR002: 63 reactions.
The model file names no subsystems; reactions are grouped by the subsystem or pathway that their identifiers have in BiGG, VMH, KEGG or MetaCyc, so a group may be only a fragment of its pathway.

1. calcium transport in/out via proton antiporter, EC 2.A.19.-.-
   Ca2+ [extracellular] + H+ [extracellular] ⇌ Ca2+ [cytosol] + H+ [cytosol]

2. Fructoselysine transport via proton symport (periplasm)
   fructoselysine [extracellular] + H+ [extracellular] ⇌ fructoselysine [cytosol] + H+ [cytosol]

3. fructoselysine transporter via diffusion (extracellular)
   fructoselysine [extracellular] ⇌ fructoselysine [cytosol]

4. -
   Malonyl-CoA [extracellular] ⇌ Malonyl-CoA [cytosol]

5. Dipeptide transport (ala-gln)
   L-ala-L-gln [extracellular] ⇌ L-ala-L-gln [cytosol]

6. JM_Cre_733
   Oxaloacetate [extracellular] + Citrate [extracellular] + H+ [extracellular] ⇌ Oxaloacetate [cytosol] + H+ [cytosol] + Citrate [cytosol]

7. citrate transport in via Co complex
   H+ [extracellular] + Citrate [extracellular] + Co2+ [extracellular] ⇌ H+ [cytosol] + Citrate [cytosol] + Co2+ [cytosol]

8. Co(III) Reductase: S. oneidensis
   methymenaquinol 7 [extracellular] + 2 Co3+ [extracellular] ⇌ 2 H+ [cytosol] + 2 Co2+ [cytosol] + methylmenaquinone 7 [cytosol]

9. Sulfite Reductase (methylmenaquinone)
   Sulfite [extracellular] + 3 methymenaquinol 7 [extracellular] ⇌ 3 methylmenaquinone 7 [cytosol] + 3 H2O [cytosol] + H2S [cytosol]

10. Tetrathionate Reductase
   Tetrathionate [extracellular] + methymenaquinol 7 [extracellular] ⇌ 2 H2S2O3 [cytosol] + methylmenaquinone 7 [cytosol]

11. Fe (III) Reductase (methylmenaquinone 7: 2H per 2 e-)
   2 fe3 [extracellular] + methymenaquinol 7 [extracellular] ⇌ 2 H+ [cytosol] + 2 Fe2+ [cytosol] + methylmenaquinone 7 [cytosol]

12. 5-Methyltetrahydrofolate mitochondrial transport via diffusion
   5-Methyltetrahydrofolate [extracellular] ⇌ 5-Methyltetrahydrofolate [cytosol]

13. UDP-N-acetyl-D-glucosamine transport via diffusion (extracellular to periplasm)
   UDP-N-acetylglucosamine [extracellular] ⇌ UDP-N-acetylglucosamine [cytosol]

14. manganese transport in via permease (no H+)
   Mn2+ [extracellular] ⇌ Mn2+ [cytosol]

15. all-trans-Octaprenyl diphosphate
   Farnesylfarnesylgeraniol [extracellular] ⇌ Farnesylfarnesylgeraniol [cytosol]

16. TRANS-RXN0-479.cp
   Selenite [extracellular] + H2O [extracellular] + ATP [cytosol] ⇌ ADP [cytosol] + Phosphate [cytosol] + H+ [cytosol] + Selenite [cytosol]

17. sulfite transport via diffusion (extracellular to periplasm)
   Sulfite [extracellular] ⇌ Sulfite [cytosol]

18. Trans-Rxnbwi-115525.Ce.Maizeexp.Mg+2_Mg+2
   Mg [extracellular] + H+ [extracellular] ⇌ H+ [cytosol] + Mg [cytosol]

19. farnesyl diphosphate transport (mitochondrial)
   Farnesyldiphosphate [extracellular] ⇌ Farnesyldiphosphate [cytosol]

20. L-Prolinylglycine transport via diffusion (extracellular to periplasm)
   L-Prolinylglycine [extracellular] ⇌ L-Prolinylglycine [cytosol]

21. fatty acid peroxisomal transport
   tetracosanoate [extracellular] ⇌ tetracosanoate [cytosol]

22. Dipeptide transport (ala-his)
   L-ala-L-his [extracellular] ⇌ L-ala-L-his [cytosol]

23. D-alanyl-D-alanine (DalaDala) transport via diffusion (extracellular to periplasm)
   Ala-Ala [extracellular] ⇌ Ala-Ala [cytosol]

24. Acyl-[acyl-carrier-protein] transporter
   hexadecanoyl-acp [extracellular] ⇌ hexadecanoyl-acp [cytosol]

25. Intracellular_FADH2_transport
   FADH2 [extracellular] ⇌ FADH2 [cytosol]

26. fatty acid peroxisomal transport via ABC system
   Tetradecenoyl-CoA [extracellular] + H2O [extracellular] + ATP [cytosol] ⇌ ADP [cytosol] + Phosphate [cytosol] + H+ [cytosol] + Tetradecenoyl-CoA [cytosol]

27. Transport of dethiobiotin, mitochondrial
   Dethiobiotin [extracellular] ⇌ Dethiobiotin [cytosol]

28. squalene endoplamic reticular transport
   Supraene [extracellular] ⇌ Supraene [cytosol]

29. Mitochondrial thiamine pyrophosphate carrier 1
   TPP [extracellular] ⇌ TPP [cytosol]

30. Trans-Rxnavi-26433.Ce.Brachyexp.Cpd0-1133_Cpd0-1133
   Celloheptaose [extracellular] ⇌ Celloheptaose [cytosol]

31. TRANS-RXN0-480.cp
   Selenocysteine [extracellular] ⇌ Selenocysteine [cytosol]

32. Acyl-[acyl-carrier-protein] transporter, mitochondrial
   Acetyl-ACP [extracellular] ⇌ Acetyl-ACP [cytosol]

33. catechol transport via diffusion ( periplasm)
   Catechol [extracellular] ⇌ Catechol [cytosol]

34. sulfate transport via sodium symport
   Sulfate [extracellular] + 2 Na+ [extracellular] ⇌ Sulfate [cytosol] + 2 Na+ [cytosol]

35. ATP phosphohydrolase (disaccharide-importing), EC 3.6.3.18
   Cellotetraose [extracellular] + H2O [extracellular] + ATP [cytosol] → ADP [cytosol] + Phosphate [cytosol] + H+ [cytosol] + Cellotetraose [cytosol]

36. Chloride/Proton Antiport
   2 Cl- [extracellular] + H+ [extracellular] ⇌ H+ [cytosol] + 2 Cl- [cytosol]

37. 3-methyl-2-oxobutanoate transport, diffusion, mitochondrial
   3-Methyl-2-oxobutanoate [extracellular] ⇌ 3-Methyl-2-oxobutanoate [cytosol]

38. Dipeptide transport (ala-leu)
   L-ala-L-leu [extracellular] ⇌ L-ala-L-leu [cytosol]

39. sphinganine 1-phosphate endoplasmic reticular transport
   Sphinganine 1-phosphate [extracellular] ⇌ Sphinganine 1-phosphate [cytosol]

40. LalaDgluMdapDala (pentapeptide) transport via diffusion (extracellular to periplasm)
   L-alanine-D-glutamate-meso-2,6-diaminoheptanedioate-D-alanine [extracellular] ⇌ L-alanine-D-glutamate-meso-2,6-diaminoheptanedioate-D-alanine [cytosol]

41. 3Mop Reversible Trasport
   3MOP [extracellular] ⇌ 3MOP [cytosol]

42. dAMP transport via diffusion (extracellular to periplasm)
   dAMP [extracellular] ⇌ dAMP [cytosol]

43. Dipeptide transport (met-ala)
   L-met-L-ala [extracellular] ⇌ L-met-L-ala [cytosol]

44. Quinolinate reversible mitochondrial transport
   Quinolinate [extracellular] ⇌ Quinolinate [cytosol]

45. L-tyrosine transport via diffusion (extracellular to periplasm)
   L-Tyrosine [extracellular] ⇌ L-Tyrosine [cytosol]

46. Cotransport of L-methionine and H+
   2 L-Methionine [extracellular] + 2 H+ [extracellular] ⇌ 2 L-Methionine [cytosol] + 2 H+ [cytosol]

47. glucose transport via diffusion (extracellular to periplasm)
   D-Glucose [extracellular] ⇌ D-Glucose [cytosol]

48. tryptophan uptake
   L-Tryptophan [extracellular] ⇌ L-Tryptophan [cytosol]

49. -
   L-Glutamate [extracellular] + L-Proline [extracellular] ⇌ L-Glutamate [cytosol] + L-Proline [cytosol]

50. Aspartate-glutamate transporter
   L-Glutamate [extracellular] + L-Aspartate [extracellular] ⇌ L-Glutamate [cytosol] + L-Aspartate [cytosol]

51. L-lysine transport via diffusion (extracellular to periplasm)
   L-Lysine [extracellular] ⇌ L-Lysine [cytosol]

52. L-Valine Transport In Via Sodium Symport
   L-Valine [extracellular] + Na+ [extracellular] ⇌ L-Valine [cytosol] + Na+ [cytosol]

53. Trans-Rxnbwi-115362.Ce.Maizeexp.Asn_Asn
   L-Asparagine [extracellular] ⇌ L-Asparagine [cytosol]

54. Cotransport of L-cysteine and H+
   2 H+ [extracellular] + 2 L-Cysteine [extracellular] ⇌ 2 H+ [cytosol] + 2 L-Cysteine [cytosol]

55. L-threonine  via sodium symport (periplasm)
   L-Threonine [extracellular] + Na+ [extracellular] ⇌ L-Threonine [cytosol] + Na+ [cytosol]

56. Cotransport of L-phenylalanine and H+
   2 L-Phenylalanine [extracellular] + 2 H+ [extracellular] ⇌ 2 L-Phenylalanine [cytosol] + 2 H+ [cytosol]

57. L-Isoleucine Transport In Via Sodium Symport
   L-Isoleucine [extracellular] + Na+ [extracellular] ⇌ L-Isoleucine [cytosol] + Na+ [cytosol]

58. sodium independent glutamine/arginine exchange
   L-Arginine [extracellular] + L-Glutamine [extracellular] ⇌ L-Arginine [cytosol] + L-Glutamine [cytosol]

59. Cotransport of L-alanine and H+
   2 L-Alanine [extracellular] + 2 H+ [extracellular] ⇌ 2 L-Alanine [cytosol] + 2 H+ [cytosol]

60. Cotransport of L-histidine and H+
   2 H+ [extracellular] + 2 L-Histidine [extracellular] ⇌ 2 H+ [cytosol] + 2 L-Histidine [cytosol]

61. Cotransport of L-glycine and H+
   2 Glycine [extracellular] + 2 H+ [extracellular] ⇌ 2 Glycine [cytosol] + 2 H+ [cytosol]

62. Cotransport of L-serine and H+
   2 L-Serine [extracellular] + 2 H+ [extracellular] ⇌ 2 L-Serine [cytosol] + 2 H+ [cytosol]

63. Cotransport of L-leucine and H+
   2 H+ [extracellular] + 2 L-Leucine [extracellular] ⇌ 2 H+ [cytosol] + 2 L-Leucine [cytosol]

Subsystem: Transport